Selenocompound metabolism - Xanthomonas euvesicatoria pv. vesicatoria
KEGG pathway xcv00450
Organism: Xanthomonas euvesicatoria pv. vesicatoria (Prokaryotes > Bacteria > other Gammaproteobacteria > Xanthomonas)
Derived from the reference map by orthology, which does not show that the pathway is active here.
Class: Metabolism > Metabolism of other amino acids

Reactions:
- L-Selenocysteine => L-Alanine + Hydrogen selenide. L-Selenocysteine + Reduced acceptor <=> Hydrogen selenide + L-Alanine + Acceptor (R03599, EC 4.4.1.16). Catalysed by cysteine desulfurase / selenocysteine lyase: XCV3082.
- Selenate => Adenylyl selenate. ATP + Selenate <=> Diphosphate + Adenylyl selenate (R04929, EC 2.7.7.4). Catalysed by bifunctional enzyme CysN/CysC: cysN (XCV3445); sulfate adenylyltransferase subunit 2: cysD (XCV3446).
- Se-Methyl-L-selenocysteine => Methaneselenol. Se-Methyl-L-selenocysteine + H2O <=> Pyruvate + Ammonia + Methaneselenol (R09366, EC 4.4.1.1). Catalysed by cystathionine gamma-lyase: XCV3725.
- L-Selenocysteine => L-Selenocystathionine. O-Phosphorylhomoserine + L-Selenocysteine <=> L-Selenocystathionine + Orthophosphate (R04944, EC 2.5.1.48). Catalysed by cystathionine gamma-synthase: metB (XCV3176).
- L-Selenocystathionine => Selenohomocysteine. L-Selenocystathionine + H2O <=> Selenohomocysteine + Ammonia + Pyruvate (R04941, EC 4.4.1.13). Catalysed by cysteine-S-conjugate beta-lyase: XCV2332.
- Selenohomocysteine => L-Selenomethionine. Selenohomocysteine + 5-Methyltetrahydropteroyltri-L-glutamate <=> L-Selenomethionine + Tetrahydropteroyltri-L-glutamate (R09365, EC 2.1.1.13, 2.1.1.14). Catalysed by 5-methyltetrahydrofolate--homocysteine methyltransferase: meth (XCV1602), meth (XCV1603); 5-methyltetrahydropteroyltriglutamate--homocysteine methyltransferase: metE (XCV0345).
- L-Selenomethionine => Methaneselenol. L-Selenomethionine + H2O <=> Methaneselenol + Ammonia + 2-Oxobutanoate (R04770, EC 4.4.1.1). Catalysed by cystathionine gamma-lyase: XCV3725.
- L-Selenomethionine => Selenomethionyl-tRNA(Met). ATP + L-Selenomethionine + tRNA(Met) <=> AMP + Diphosphate + Selenomethionyl-tRNA(Met) (R04773, EC 6.1.1.10). Catalysed by methionyl-tRNA synthetase: metS (XCV1441).
- L-Selenocysteine => L-Selenocystathionine. O-Succinyl-L-homoserine + L-Selenocysteine <=> L-Selenocystathionine + Succinate (R04946, EC 2.5.1.48). Catalysed by cystathionine gamma-synthase: metB.
- Selenite => Hydrogen selenide. Hydrogen selenide + 3 NADP+ + 3 H2O <=> Selenite + 3 NADPH + 5 H+ (R03596, EC 1.8.1.9). Catalysed by thioredoxin reductase (NADPH): trxB1 (XCV2055), trxB2 (XCV2311), XCV1208.
- Methylselenic acid => Methaneselenol. 2 NADPH + 2 H+ + Methylselenic acid <=> 2 NADP+ + 2 H2O + Methaneselenol (R09372, EC 1.8.1.9). Catalysed by thioredoxin reductase (NADPH): trxB1, trxB2, XCV1208.
